Purine catabolism in Blautia gnavus ERR1022310
Subsystem of AGORA2 Blautia gnavus ERR1022310, a genome-scale metabolic model of Blautia gnavus ERR1022310, version 2.01. It holds 10 reactions and 12 genes.

1. 5aizc decarboxylase, EC 4.1.1.21
   5-amino-1-(5-phospho-D-ribosyl)imidazole-4-carboxylate + H+ => 5-amino-1-(5-phospho-D-ribosyl)imidazole + CO2  (cytosol)
   Genes: (ERR1022310.contigs.RAST.CDS.985 and unknown gene) or ERR1022310.contigs.RAST.CDS.985
   MetaNetX MNXR81638

2. Adenosine Deaminase, EC 3.5.4.4
   Adenosine + H2O + H+ => Inosine + Ammonium  (cytosol)
   Genes: ERR1022310.contigs.RAST.CDS.971
   Rhea 24411; KEGG R01560; MetaNetX MNXR95432

3. Purine-Nucleoside Phosphorylase (Inosine), EC 2.4.2.1, 2.4.2.15
   Inosine + phosphate <=> Hypoxanthine + alpha-D-Ribose 1-phosphate  (cytosol)
   Genes: ERR1022310.contigs.RAST.CDS.973
   Rhea 27649; KEGG R01863; MetaNetX MNXR103347

4. Purine-Nucleoside Phosphorylase (Deoxyinosine), EC 2.4.2.1, 2.4.2.4
   Deoxyinosine + phosphate <=> 2-Deoxy-D-ribose 1-phosphate + Hypoxanthine  (cytosol)
   Genes: ERR1022310.contigs.RAST.CDS.973
   Rhea 27753; KEGG R02748; MetaNetX MNXR103348

5. Purine-Nucleoside Phosphorylase (Deoxyadenosine), EC 2.4.2.1
   2-deoxyadenosine + phosphate <=> 2-Deoxy-D-ribose 1-phosphate + Adenine  (cytosol)
   Genes: ERR1022310.contigs.RAST.CDS.973
   Rhea 27745; KEGG R02557; MetaNetX MNXR103344

6. Purine-Nucleoside Phosphorylase (Deoxyguanosine), EC 2.4.2.1, 2.4.2.4
   Deoxyguanosine + phosphate <=> 2-Deoxy-D-ribose 1-phosphate + Guanine  (cytosol)
   Genes: ERR1022310.contigs.RAST.CDS.973
   Rhea 27741; KEGG R01969; MetaNetX MNXR103346

7. Guanine Deaminase, EC 3.5.4.3
   Guanine + H2O + H+ => Ammonium + Xanthine  (cytosol)
   Genes: ERR1022310.contigs.RAST.CDS.2754 or ERR1022310.contigs.RAST.CDS.2755 or ERR1022310.contigs.RAST.CDS.2353
   Rhea 14668; KEGG R01676; MetaNetX MNXR100464

8. xanthine phosphoribosyltransferase, EC 2.4.2.22, 2.4.2.8
   5-Phospho-alpha-D-ribose 1-diphosphate + Xanthine => Diphosphate + Xanthosine 5-phosphate  (cytosol)
   Genes: ERR1022310.contigs.RAST.CDS.1230 or ERR1022310.contigs.RAST.CDS.1344
   KEGG R02142; MetaNetX MNXR105243

9. Xanthine:NAD+ Oxidoreductase, EC 1.17.1.4
   H2O + NAD+ + Xanthine => H+ + NADH + Urate  (cytosol)
   Genes: ERR1022310.contigs.RAST.CDS.2356 and ERR1022310.contigs.RAST.CDS.2355 and (ERR1022310.contigs.RAST.CDS.865 or ERR1022310.contigs.RAST.CDS.2354)
   MetaNetX MNXR5348

10. Purine-Nucleoside Phosphorylase (Guanosine), EC 2.4.2.1, 2.4.2.15
   Guanosine + phosphate <=> Guanine + alpha-D-Ribose 1-phosphate  (cytosol)
   Genes: ERR1022310.contigs.RAST.CDS.973
   Rhea 13236; KEGG R02147; MetaNetX MNXR103345